One subsystem of Sc_iND750 (matthiaskoenig/cyfluxviz-toolbox), a genome-scale metabolic model of Saccharomyces cerevisiae S288C: 14 reactions and 14 genes.

reaction | equation | compartment | EC | gene rule | PMID
Aminobutyraldehyde dehydrogenase mitochondrial | 4 Aminobutanal + H2O + NAD+ -> 4 Aminobutanoate + 2 H + Nicotinamide adenine dinucleotide reduced | mitochondria | 1.2.1.19 | ALD4 or ALD5 | -
N acetylputrescine oxygen oxireductase deaminating | N Acetylputrescine + H2O + O2 -> Hydrogen peroxide + N4 Acetylaminobutanal + Ammonium | cytosol | 1.4.3.4 | - | -
N4 AcetylaminobutanalNAD oxidoreductase | H2O + N4 Acetylaminobutanal + NAD+ -> 4 Acetamidobutanoate + 2 H + Nicotinamide adenine dinucleotide reduced | cytosol | 1.2.1.3 | - | -
4 acetamidobutyrate deacetylase | 4 Acetamidobutanoate + H2O -> 4 Aminobutanoate + Acetate | cytosol | 3.5.1.63 | - | -
glycylpeptide N tetradecanoyltransferase | Glycylpeptide + Tetradecanoyl CoA n C140CoA -> CoA + N Tetradecanoylglycylpeptide | cytosol | 2.3.1.97 | NMT1 | -
lactaldehyde dehydrogenase mitochondrial | H2O + L Lactaldehyde + NAD+ <-> 2 H + L Lactate + Nicotinamide adenine dinucleotide reduced | mitochondria | 1.2.1.21 | ALD5 | -
nitrilase | alpha Aminopropiononitrile + 2 H2O -> L Alanine + Ammonium | cytosol | 3.5.5.1 | NIT2 or NIT3 | -
g glutamyltransferase | L Alanine + Reduced glutathione -> Cys Gly + 5 L Glutamyl L alanine | cytosol | 2.3.2.2 | ECM38 | -
nitrilase | gamma Amino gamma cyanobutanoate + 2 H2O -> L Glutamate + Ammonium | cytosol | 3.5.5.1 | NIT3 or NIT2 | -
gamma glutamylcysteine synthetase | ATP + L Cysteine + L Glutamate -> ADP + gamma L Glutamyl L cysteine + H + Phosphate | cytosol | 6.3.2.2 | GSH1 | -
glutathione synthetase | ATP + gamma L Glutamyl L cysteine + Glycine -> ADP + Reduced glutathione + H + Phosphate | cytosol | 6.3.2.3 | GSH2 | -
glutathione peridoxase | 2 Reduced glutathione + Hydrogen peroxide <-> Oxidized glutathione + 2 H2O | cytosol | 1.11.1.9 | GPX2 or HYR1 or GPX1 | -
glutathione oxidoreductase | Oxidized glutathione + H + Nicotinamide adenine dinucleotide phosphate reduced -> 2 Reduced glutathione + NADP+ | cytosol | 1.8.1.7 | GLR1 | -
Peptide alpha N acetyltransferase | Acetyl CoA + peptide -> Nalpha Acetylpeptide + CoA + H | cytosol | 2.3.1.88 | NAT1 or NAT2 | -

Genes: ALD4, ALD5, NMT1, GSH1, GLR1, GPX2, HYR1, GPX1, GSH2, ECM38, NIT2, NIT3, NAT1, NAT2

Subsystem: Other Amino Acid Metabolism